EXTRACELLULAR EXCHANGE in an organism or community that the file does not name
Subsystem of reduced_model_S18 (LewisLabUCSD/iCHO3K), a genome-scale metabolic model of an organism or community that the file does not name. It holds 220 reactions.

Boundary reactions, extracellular space, both ways: cholesteryl docosahexanoate, cholesterol-ester (22:6, delta 4,7,10,13,16,19); 11-deoxycortisol; 11-deoxycorticosterone; 17alpha-hydroxypregnenolone; 1-alpha,25-dihydroxyvitamin d3; 7-ketolithocholate; 5alpha-pregnane-3,20-dione; 2-methoxyestrone; 2-methoxyestradiol-17beta; chenodeoxycholic acid-3glucuronide, cdca-3g; 17alpha-hydroxypregnenolone sulfate; 11-Dehydro-thromboxane B2; 5alpha-androstane-3alpha,17beta-diol; allopregnanolone; 7,8-dihydrobiopterin; 5,15-dihete; deoxycholic acid-24glucuronide, cda-24g; 16alpha-hydroxydehydroepiandrosterone; 5-s-cysteinylglycine dopa; glutarate; ldl (low-density lipoprotein); ldl-remnant (low-density lipoprotein); homovanillate; lithocholic acid-24glucuronide, cdca-24g; lithocholic acid-3glucuronide, cdca-3g; n,n-diethylglycine; n-acetylneuraminate; n-acetylneuraminosyl-d-galactosyl-n-acetyl-d-galactosaminyl-(n-acetylneuraminosyl)-d-galactosyl-d-glucosylceramide dianion; gd2; gm1b; keto-phenylpyruvate; pregnenolone; 5beta-cholestane-3alpha,7alpha,26-triol; lidocaine; 2,6-dimethylaniline; 10-formyltetrahydrofolate; 10-formyltetrahydrofolate-[glu](7); 15-keto-prostaglandin f2a; 1 methylnicotinamide c7h9n2o; 2 hydroxybutyrate c4h7o3; 2-hydroxyphenylacetate; 3,4-dihydroxyphenylethyleneglycol; 3-(4-hydroxyphenyl)pyruvate; 3',5'-cyclic gmp; 4-aminobutanoate; 4-aminobutanal; trans 4 hydroxy l proline c5h9no3; 4-methylpentanal; 4mtolbutamide c; 5-formyltetrahydrofolate; 5-hydroxy-l-tryptophan; 5-methyltetrahydrofolate; heptaglutamyl folate (dhf); heptaglutamyl folate (thf); Acetone; adp c10h12n5o10p2; 1-alkyl 2-lysoglycerol 3-phosphocholine; beta-alanine; d-alanyl-d-alanine; aldstrn c; androsterone glucuronide; aquacob(iii)alamin; l-arabinose; l-argininium(1+); d-aspartate(1-); bilirubin beta-diglucuronide; beta-tocopherol; (5z,9e,14z)-(8xi,11r,12s)-11,12-epoxy-8-hydroxyicosa-5,9,14-trienoate; camp c10h11n5o6p; alloxan; alpha-Cehc; gama-carboxyethyl-hydroxychroman; hypochlorous acid; alpha-cehc-glucuronide; gama-cehc-glucuronide; chloride; cmp c9h12n3o8p; carbon monoxide; coumarin; 2h-1-benzopyran-2-one; coproporphyrinogen i; creatine cytosol; chondroitin sulfate e (galnac4,6dis-glca) proteoglycan; hydrogen cyanide; deoxycholate; 3alpha,7alpha-dihydroxy-5beta-cholestanate; 7,8-dihydrofolate; digalactosylceramidesulfate; 2,6 dimethylheptanoyl carnitine; ebastine c; hydroxylated ebastine; 17beta-estradiol 3-glucosiduronic acid; estrone 3-glucosiduronic acid; ethanol; fmn c17h19n4o9p; (gal)4 (glc)1 (glcnac)3 (lfuc)3 (cer)1 (13 - 14); gal-glcnac-gal globoside; (gal)4 (glc)1 (glcnac)2 (lfuc)1 (cer)1 (14); galactitol; d-glucosamine; gamma-glutamyl-beta-cyanoalanine; glycine betaine; (s)-glycerate; glycylglycine c4h8n2o3; glycylleucine; glycylproline; glycylsarcosine; oxidized glutathione; gtp c10h12n5o14p3; guanine; apoa1; chitobiose; 3-keto-beta-d-galactose; lactose-6p; galactosylglycerol; 3-ketolactose; uroporphyrinogen i(8-); gamma-glutamyl-3-aminopropiononitrile; gm4-pool; gm2-pool; gm1-pool; thromboxane-b2; lithocholate; prostaglandin e3; sulfochenodeoxycholate; umbelliferone; 7-hydroxy-2h-1-benzopyran-2-one; l-histidine; hypoxanthine; l-iduronate; idp c10h11n4o11p2; imp c10h11n4o8p; indole 3 acetate c10h8no2; keratan sulfate i; (r)-lactate; l-cystine; leukotriene b4(1-); leukotriene c4 er; leucylleucine; limnen c; l-kynurenine; Linoleic Acid; lysophosphatidylcholine; l-lysinium(1+); maltopentaose; l-methionine; n-acetyl-beta-d-glucosaminyl-1,2-alpha-d-mannosyl-1,3-(n-acetyl-beta-d-glucosaminyl-1,2-alpha-d-mannosyl-1,6)-(n-acetyl-beta-d-glucosaminyl-1,4)-beta-d-mannosyl-1,4-n-acetyl-beta-d-glucosaminyl-r; nicotinamide; naphthalene; o2; 9-o-acetylated gd3; 9-o-acetylated gt3.

Boundary reactions, extracellular space, both ways: hydroxide ion ho; naphthalene epoxide; oxalate; peptidyl-l-lysine; perillyl alcohol; phosphatidylglycerol(1-); phytanic acid; l-prolinylglycine; 5-phospho-alpha-d-ribose 1-diphosphate; ubiquinone-10; all-trans-retinol; retinoate; d-ribose; riboflavin c17h20n4o6; de-fuc form of pa6; d-serine; (s)-3-sulfonatolactate(2-); triglyceride; thiocyanate; taurochenodeoxycholate; taurodeoxycholate; l-threonine; thymine c5h6n2o2; tolbutamide c; l-tryptophan; ump c9h11n2o9p; uracil; urate c5h4n4o3; urea ch4n2o; Uridine 5'-triphosphate; l-valine; calciol; (+)-vitamin d3; omega hydroxy dodecanoate (n-c12:0); omega hydroxy tetradecanoate (n-c14:0); cholesterol ester; choline c5h14no; cholate c; 1-timnodnoyl-cholesterol, cholesterol-ester (20:5, delta 5,8,11,14,17); 1-gamma-linolenoyl-cholesterol, cholesterol-ester (18:3, delta 6, 9, 12); 7alpha,12alpha-dihydroxycholest-4-en-3-one; 17alpha-hydroxyprogesterone; 5alpha-androstane-3,17-dione; androst-4-ene-3,17-dione; 2-hydroxyestradiol-17beta; cholic acid-24glucuronide, ca-24g; chenodeoxycholic acid-24glucuronide, cdca-24g; 5-s-glutathionyl-dopamine; 21-hydroxyallopregnanolone; (+-)-5-hydroxy-6e,8z,11z,14z,17z-eicosapentaenoic acid; 18r-hydroxy-5z,8z,11z,14z,16e-eicosapentaenoic acid; deoxycholic acid-3glucuronide, cda-3g; hyocholic acid-24glucuronide, hca-24g; hyocholic acid-6glucuronide, hca-6g; hyodeoxycholic acid-24glucuronide, hdca-24g; hyodeoxycholic acid-6glucuronide, hdca-6g; n-acetyl-d-galactosamine; hdl (high-density lipoprotein); hdl-remnant (high-density lipoprotein); pregnenolone sulfate; 7z,10z-hexadecadienoic acid; 3-hydroxy butyryl carnitine; 3-hydroxydodecanoylcarnitine; 3-hydroxydecanoylcarnitine; 3-hydroxyhexadecanoylcarnitine; 3-hydroxy-tetradecanoyl carnitine; tiglyl carnitine; (e)-2-methylbut-2-enoyl carnitin; isovaleryl carnitine; (z,z,z)-7,10,13-hexadecatrienoic acid; trans-delta-2-heptadecanoic acid; trans,cis,cis-2,11,14-eicosatrienoic acid.